Cardiolipin Biosynthesis CL(a-15:0/16:0/19:0/i-24:0) (SMP0685399)

Organism: Rattus norvegicus
Category: Metabolite Pathway / Metabolic
Propagated by homology from SMP0234965

Description
Cardiolipin (CL) is an important component of the inner mitochondrial membrane where it constitutes about 20% of the total lipid composition. It is essential for the optimal function of numerous enzymes that are involved in mitochondrial energy metabolism (Wikipedia). Cardiolipin biosynthesis occurs mainly in the mitochondria, but there also exists an alternative synthesis route for CDP-diacylglycerol that takes place in the endoplasmic reticulum. This second route may supplement this pathway. All membrane-localized enzymes are coloured dark green in the image. First, dihydroxyacetone phosphate (or glycerone phosphate) from glycolysis is used by the cytosolic enzyme glycerol-3-phosphate dehydrogenase [NAD(+)] to synthesize sn-glycerol 3-phosphate. Second, the mitochondrial outer membrane enzyme glycerol-3-phosphate acyltransferase esterifies an acyl-group to the sn-1 position of sn-glycerol 3-phosphate to form 1-acyl-sn-glycerol 3-phosphate (lysophosphatidic acid or LPA). Third, the enzyme 1-acyl-sn-glycerol-3-phosphate acyltransferase converts LPA into phosphatidic acid (PA or 1,2-diacyl-sn-glycerol 3-phosphate) by esterifying an acyl-group to the sn-2 position of the glycerol backbone. PA is then transferred to the inner mitochondrial membrane to continue cardiolipin synthesis. Fourth, magnesium-dependent phosphatidate cytidylyltransferase catalyzes the conversion of PA into CDP-diacylglycerol. Fifth, CDP-diacylglycerol--glycerol-3-phosphate 3-phosphatidyltransferase synthesizes phosphatidylglycerophosphate (PGP). Sixth, phosphatidylglycerophosphatase and protein-tyrosine phosphatase dephosphorylates PGP to form phosphatidylglycerol (PG). Last, cardiolipin synthase catalyzes the synthesis of cardiolipin by transferring a phosphatidyl group from a second CDP-diacylglycerol to PG. It requires a divalent metal cation cofactor.

References
PMID 15057822, PMID 22673903, PMID 15489334, PMID 15632090